One subsystem of output_orthofinder_from_IAI1 (PaulineGHG/aucomana), a genome-scale metabolic model of an organism or community that the file does not name: 4 reactions and 4 genes.

- D-glucopyranose + ATP => D-glucopyranose 6-phosphate + ADP + H+ in the cytosol. glucokinase, encoded by c2927.
- D-glucopyranose 6-phosphate <=> β-D-fructofuranose 6-phosphate in the cytosol. glucosephosphate isomerase, encoded by c4991.
- β-D-fructofuranose 6-phosphate + L-glutamine <=> D-glucosamine 6-phosphate + L-glutamate in the cytosol. L-glutamine:D-fructose-6-phosphate aminotransferase, encoded by c4654.
- UTP + H+ + N-acetyl-α-D-glucosamine 1-phosphate => UDP-N-acetyl-α-D-glucosamine + diphosphate in the cytosol. fused N-acetyl glucosamine-1-phosphate uridyltransferase; glucosamine-1-phosphate acetyl transferase, encoded by c4655.

Subsystem: UDP-N-acetyl-D-glucosamine biosynthesis II